Carbohydrates and related molecules in Weissella cibaria CH2
Subsystem of EMBL GEMs Weissella cibaria CH2, a genome-scale metabolic model of Weissella cibaria CH2. It holds 9 reactions and 7 genes.
The model file names no subsystems; reactions are grouped by the subsystem or pathway that their identifiers have in BiGG, VMH, KEGG or MetaCyc, so a group may be only a fragment of its pathway.

1. Arabinose reductase, EC 1.1.1.2, 1.1.1.21
   L-Arabinose + H+ + NADPH <=> NADP+ + L Arabinitol  (cytosol)
   Genes: WP_029237475.1

2. Beta glucosidase  cellobiose, EC 3.2.1.21, 3.2.1.74
   H2O + Cellobiose => 2 D-Glucose  (extracellular space)
   Genes: WP_060655559.1

3. Beta glucosidase  methyl alpha D glucoside, EC 3.2.1.21
   H2O + Alpha Methyl D glucoside => D-Glucose + Methanol  (extracellular space)
   Genes: WP_060655559.1

4. Beta glucosidase, EC 3.2.1.21
   H2O + Beta Methylglucoside => D-Glucose + Methanol  (extracellular space)
   Genes: WP_060655559.1

5. Glyoxalate carboligase, EC 4.1.1.47
   2 Glyoxylate + H+ => CO2 + 2 Hydroxy 3 oxopropanoate  (cytosol)
   Genes: WP_060654819.1

6. 2 hydroxy 3 oxopropionate reductase  NAD, EC 1.1.1, 1.1.1.60
   (R)-Glycerate + NAD+ <=> H+ + NADH + 2 Hydroxy 3 oxopropanoate  (cytosol)
   Genes: WP_060653710.1

7. Gluconokinase, EC 2.7.1.12
   ATP + D Gluconate => 6-Phospho-D-gluconate + ADP + H+  (cytosol)
   Genes: gntK

8. B phosphoglucomutase, EC 5.4.2.6
   Beta D glucose 6 phosphate <=> Beta D Glucose 1 phosphate  (cytosol)
   Genes: WP_043708483.1

9. Salicin 6 phosphate glucohydrolase, EC 3.2.1.86
   H2O + Salicin 6-phosphate => D-Glucose 6-phosphate + 2 Hydroxymethyl phenol  (cytosol)
   Genes: WP_043710931.1

Genes: WP_029237475.1, WP_060655559.1, WP_060654819.1, gntK, WP_060653710.1, WP_043708483.1, WP_043710931.1